Pyruvate metabolism in Escherichia coli KO11FL
Subsystem of Unknown_SEED_model (yw595/SEED), a genome-scale metabolic model of Escherichia coli KO11FL. It holds 14 reactions and 25 genes.
The model file names no subsystems; reactions are grouped by the subsystem or pathway that their identifiers have in BiGG, VMH, KEGG or MetaCyc, so a group may be only a fragment of its pathway.

1. (R)-S-Lactoylglutathione methylglyoxal-lyase (isomerizing), EC 4.4.1.5
   (R)-S-Lactoylglutathione <-> GSH + 2-Oxopropanal  (cytosol)
   Genes: peg.4304

2. S-(2-Hydroxyacyl)glutathione hydrolase, EC 3.1.2.6
   H2O + (R)-S-Lactoylglutathione <-> GSH + H+ + D-Lactate  (cytosol)
   Genes: peg.4445 and peg.4446

3. (R)-Lactate:NAD+ oxidoreductase, EC 1.1.1.28
   NAD + D-Lactate <-> NADH + Pyruvate + H+  (cytosol)
   Genes: (peg.308) or (peg.965)

4. Acetyl-CoA:formate C-acetyltransferase, EC 2.3.1.54
   Acetyl-CoA + Formate <-> CoA + Pyruvate  (cytosol)
   Genes: (peg.3348 and peg.5129 and peg.5152) or (peg.4503 and peg.4504) or (peg.4036 and peg.4037) or (peg.808) or (peg.3286)

5. (S)-Lactate:ferricytochrome-c 2-oxidoreductase, EC 1.1.2.3
   2 Cytochrome c3+ + L-Lactate <-> Pyruvate + 2 H+ + 2 Cytochrome c2+  (cytosol)
   Genes: peg.3634

6. (S)-Malate:NADP+ oxidoreductase(oxaloacetate-decarboxylating), EC 1.1.1.39
   NAD + L-Malate <-> NADH + CO2 + Pyruvate  (cytosol)
   Genes: peg.4466

7. (S)-Malate:NADP+ oxidoreductase(oxaloacetate-decarboxylating), EC 1.1.1.39
   NADP + L-Malate <-> NADPH + CO2 + Pyruvate  (cytosol)
   Genes: peg.2515

8. (R)-Lactate:ferricytochrome-c 2-oxidoreductase, EC 1.1.2.4
   2 Cytochrome c3+ + D-Lactate <-> Pyruvate + 2 H+ + 2 Cytochrome c2+  (cytosol)
   Genes: (peg.308) or (peg.965)

9. ATP:pyruvate,water phosphotransferase, EC 2.7.9.2
   H2O + ATP + Pyruvate <-> Phosphate + AMP + Phosphoenolpyruvate + H+  (cytosol)
   Genes: peg.2417

10. Orthophosphate:oxaloacetate carboxyl-lyase (phosphorylating), EC 4.1.1.31
   Phosphate + Oxaloacetate + 2 H+ <-> H2O + CO2 + Phosphoenolpyruvate  (cytosol)
   Genes: peg.4499

11. (S)-lactaldehyde:NAD+ oxidoreductase, EC 1.2.1.22
   H2O + NAD + L-Lactaldehyde <-> NADH + 2 H+ + L-Lactate  (cytosol)
   Genes: (peg.4527) or (peg.933)

12. L-Malate glyoxylate-lyase (CoA-acetylating), EC 4.1.3.2
   CoA + H+ + L-Malate <-> H2O + Acetyl-CoA + Glyoxalate  (cytosol)
   Genes: (peg.3197) or (peg.1221)

13. Acetyl phosphate phosphohydrolase, EC 3.6.1.7
   H2O + Acetylphosphate <-> Phosphate + Acetate + 2 H+  (cytosol)
   Genes: peg.2253

14. (S)-Malate:(acceptor) oxidoreductase, EC 1.1.99.16
   FAD + L-Malate <-> Oxaloacetate + FADH2  (cytosol)
   Genes: peg.222

Genes: peg.4304, peg.4527, peg.933, peg.3348, peg.5129, peg.5152, peg.4503, peg.4504, peg.4036, peg.4037, peg.808, peg.3286, peg.3197, peg.1221, peg.3634, peg.4466, peg.4445, peg.4446, peg.308, peg.965, peg.2515, peg.4499, peg.2253, peg.222, peg.2417